One subsystem of BPE_RA9 (Devlin-Moyer/macaw), a genome-scale metabolic model of an organism or community that the file does not name: 3 reactions and 9 genes.

1. 3-oxo-cis-Delta5-dodecenoyl-[acp] reductase, EC 1.1.1.100
   NADPH + H+ + O-[S-3-oxo-(5Z-dodecenoylpantetheine)-4'-phosphoryl]-L-serine residue → NADP+ + O-[S-(3R)-hydroxy-(5Z)-dodecenoylpantetheine-4'-phosphoryl]-L-serine residue  (system)
   Genes: BP1128 or BP1132 or BP1222 or BP1668 or BP1785 or BP2441

2. 3-hydroxy cis Delta5-dodecenoyl-[acp] dehydratase, EC 4.2.1.59
   O-[S-(3R)-hydroxy-(5Z)-dodecenoylpantetheine-4'-phosphoryl]-L-serine residue → O-[S-(2E,5Z-dodecadienoylpantetheine)-4'-phosphoryl]-L-serine residue + H2O  (system)
   Genes: BP1430

3. cis-Delta5-dodecenoyl-[acp]:NAD+ oxidoreductase, EC 1.3.1.9
   NADH + H+ + O-[S-(2E,5Z-dodecadienoylpantetheine)-4'-phosphoryl]-L-serine residue → Cis-Delta5-dodecenoyl-ACPs + NAD+  (system)
   Genes: BP1002 or BP3215

Genes: BP1002, BP3215, BP1128, BP1132, BP1222, BP1668, BP1785, BP2441, BP1430

Subsystem: (5Z)-dodec-5-enoate biosynthesis II